Lactobacillus salivarius strain NCIMB8817 (Tjmoutinho/Lactobacillus): Arginine and proline metabolism
Organism: Ligilactobacillus salivarius
13 reactions and 9 genes.
The model file names no subsystems; reactions are grouped by the subsystem or pathway that their identifiers have in BiGG, VMH, KEGG or MetaCyc, so a group may be only a fragment of its pathway.

reaction | equation | compartment | EC | gene rule | PMID
ATP:L-glutamate 5-phosphotransferase | ATP + L-Glutamate <=> ADP + L-Glutamyl 5-phosphate | cytosol | 2.7.2.11 | 1624__SBML_DOTISBML_DOT__peg_._364 | -
L-glutamate-5-semialdehyde:NADP+ 5-oxidoreductase (phosphorylating) | NADPH + H+ + L-Glutamyl 5-phosphate => NADP + Phosphate + L-Glutamate5-semialdehyde | cytosol | 1.2.1.41 | 1624__SBML_DOTISBML_DOT__peg_._363 | -
L-glutamate 5-semialdehyde dehydratase (spontaneous) | L-Glutamate5-semialdehyde => H2O + H+ + 1-Pyrroline-5-carboxylate | cytosol | - | - | -
L-Proline:NADP+ 5-oxidoreductase | NADP + L-Proline <=> NADPH + 2 H+ + 1-Pyrroline-5-carboxylate | cytosol | 1.5.1.2 | 1624__SBML_DOTISBML_DOT__peg_._1757 | -
L-Proline:NAD+ 5-oxidoreductase | NAD + L-Proline <=> NADH + 2 H+ + 1-Pyrroline-5-carboxylate | cytosol | 1.5.1.2 | 1624__SBML_DOTISBML_DOT__peg_._1757 | -
L-Ornithine:2-oxo-acid aminotransferase | L-Glutamate + L-Glutamate5-semialdehyde => 2-Oxoglutarate + Ornithine | cytosol | 2.6.1.13 | - | -
L-ornithine carboxy-lyase (putrescine-forming) | Ornithine + H+ => CO2 + Putrescine | cytosol | 4.1.1.17 | 1624__SBML_DOTISBML_DOT__peg_._738 or 1624__SBML_DOTISBML_DOT__peg_._1516 | -
L-Arginine:4-aminobutanoate amidinotransferase | L-Arginine + GABA <=> Ornithine + 4-Guanidinobutanoate | cytosol | 2.1.4.1 | 1624__SBML_DOTISBML_DOT__peg_._635 | -
gamma-glutamyl-gamma aminobutyric acid dehydrogenase | H2O + NADP + gamma-glutamyl-gamma-butyraldehyde => NADPH + 2 H+ + gamma-Glutamyl-GABA | cytosol | 1.2.1.- | 1624__SBML_DOTISBML_DOT__peg_._845 | -
4-Guanidinobutanamide amidohydrolase | H2O + 4-Guanidinobutanamide => NH3 + 4-Guanidinobutanoate | cytosol | 3.5.1.4 | 1624__SBML_DOTISBML_DOT__peg_._616 | -
carbamoyl-phosphate:N2-acetyl-L-ornithine carbamoyltransferase | Carbamoylphosphate + N-Acetylornithine => Phosphate + H+ + N-Acetyl-L-citrulline | cytosol | 2.1.3.9 | 1624__SBML_DOTISBML_DOT__peg_._634 | -
4-aminobutanal:NAD+ 1-oxidoreductase | H2O + NAD + 4-Aminobutanal => NADH + 2 H+ + GABA | cytosol | 1.2.1.-, 1.2.1.19, 1.2.1.3 | 1624__SBML_DOTISBML_DOT__peg_._845 | -
rxn05126 | H2O + NAD + gamma-glutamyl-gamma-butyraldehyde => NADH + 2 H+ + gamma-Glutamyl-GABA | cytosol | 1.2.1.- | 1624__SBML_DOTISBML_DOT__peg_._845 | -

Genes: 1624__SBML_DOTISBML_DOT__peg_._364, 1624__SBML_DOTISBML_DOT__peg_._738, 1624__SBML_DOTISBML_DOT__peg_._1516, 1624__SBML_DOTISBML_DOT__peg_._845, 1624__SBML_DOTISBML_DOT__peg_._616, 1624__SBML_DOTISBML_DOT__peg_._1757, 1624__SBML_DOTISBML_DOT__peg_._634, 1624__SBML_DOTISBML_DOT__peg_._635, 1624__SBML_DOTISBML_DOT__peg_._363